Alanine, aspartate and glutamate metabolism in Burkholderia pseudomallei MSHR346
Subsystem of Path2Models BMID000000140748, a genome-scale metabolic model of Burkholderia pseudomallei MSHR346. It holds 28 reactions and 49 genes.
The model assigns no subsystems; reactions are grouped by the KEGG pathway of their KEGG reaction, so a group may be only a fragment of its pathway. Arrows are two-way because the pipeline did not curate directions.

reaction | equation | compartment | EC | gene rule | PMID
MNXR514_i: N6-(1,2-dicarboxyethyl)AMP AMP-lyase (fumarate-forming) | AMP + fumarate(2-) <-> N(6)-(1,2-dicarboxylatoethyl)-AMP(4-) | intracellular | 4.3.2.2 | GBP346_A3582 or MetaCyc_GHVQ_3574_MONOMER | -
MNXR54990_i: IMP:L-aspartate ligase (GDP-forming) | H(+) + IMP(2-) + L-aspartate(1-) + GTP <-> 2 H(+) + GDP(2-) + N(6)-(1,2-dicarboxylatoethyl)-AMP(4-) + phosphate | intracellular | 6.3.4.4 | GBP346_A2286 or MetaCyc_GHVQ_2279_MONOMER | -
MNXR33037_i: hydrogen-carbonate:L-glutamine amido-ligase (ADP-forming, carbamate-phosphorylating) | H2O + 2 ATP + L-glutamine zwitterion + bicarbonate <-> 2 H(+) + carbamoyl phosphate(2-) + 2 ADP + L-glutamate + phosphate | intracellular | 6.3.5.5 | GBP346_A1509 or GBP346_A1511 or MetaCyc_GHVQ_1505_MONOMER or MetaCyc_GHVQ_1507_MONOMER | -
MNXR856_i: carbamoyl-phosphate:L-aspartate carbamoyltransferase | H(+) + N-carbamoyl-L-aspartate(2-) + phosphate <-> carbamoyl phosphate(2-) + L-aspartate(1-) | intracellular | 2.1.3.2 | GBP346_A3289 or MetaCyc_GHVQ_3281_MONOMER | -
MNXR33036_i: L-aspartate:L-glutamine amido-ligase (AMP-forming) | H2O + ATP + L-glutamine zwitterion + L-aspartate(1-) <-> H(+) + diphosphate(3-) + AMP + L-asparagine zwitterion + L-glutamate | intracellular | 6.3.5.4 | GBP346_A0649 or GBP346_A2376 or GBP346_A3874 or GBP346_A3875 or MetaCyc_GHVQ_1938_MONOMER or MetaCyc_GHVQ_648_MONOMER | -
MNXR842_i: L-Asparagine amidohydrolase | NH4(+) + L-aspartate(1-) <-> L-asparagine zwitterion + H2O | intracellular | 3.5.1.1, 3.5.1.38, 3.5.5.4 | GBP346_A2376 or GBP346_A0649 or MetaCyc_GHVQ_2369_MONOMER | -
MNXR844_i: L-aspartate:ammonia ligase (AMP-forming) | H(+) + diphosphate(3-) + AMP + L-asparagine zwitterion <-> NH4(+) + ATP + L-aspartate(1-) | intracellular | 6.3.1.1, 6.3.5.4 | GBP346_A0649 or GBP346_A2376 or MetaCyc_GHVQ_1938_MONOMER or MetaCyc_GHVQ_648_MONOMER | -
MNXR863_i: L-Aspartic acid:oxygen oxidoreductase (deaminating) | H2O + dioxygen + L-aspartate(1-) <-> NH4(+) + hydrogen peroxide + oxaloacetate | intracellular | 1.4.3.15, 1.4.3.16, 1.4.3.2 | GBP346_A0905 | -
MNXR32818_i: L-glutamate:NAD+ oxidoreductase (deaminating) | H2O + NAD(+) + L-glutamate <-> H(+) + NADH(2-) + NH4(+) + 2-oxoglutarate | intracellular | 1.4.1.2, 1.4.1.3, 1.4.1.4 | GBP346_A3577 or GBP346_A3874 or GBP346_A3875 | -
MNXR32635_i: L-Alanine:2-oxoglutarate aminotransferase | pyruvate + L-glutamate <-> 2-oxoglutarate + L-alanine zwitterion | intracellular | 2.6.1.2 | GBP346_A2341 | -
MNXR31609_i: L-Glutamate:NADP+ oxidoreductase (transaminating) | H(+) + 2-oxoglutarate + L-glutamine zwitterion + NADPH <-> NADP(+) + 2 L-glutamate | intracellular | 1.4.1.13 | GBP346_A3874 or GBP346_A3875 or GBP346_A3577 or GBP346_A0649 or MetaCyc_GHVQ_3866_MONOMER | -
MNXR31608_i: L-glutamate:NAD+ oxidoreductase (transaminating) | H(+) + NADH(2-) + 2-oxoglutarate + L-glutamine zwitterion <-> NAD(+) + 2 L-glutamate | intracellular | 1.4.1.14 | GBP346_A3874 or GBP346_A3875 or GBP346_A3577 or GBP346_A0649 or MetaCyc_GHVQ_3865_MONOMER | -
MNXR33333_i: L-Glutamate:NADP+ oxidoreductase (deaminating) | H2O + NADP(+) + L-glutamate <-> H(+) + NH4(+) + 2-oxoglutarate + NADPH | intracellular | 1.4.1.13, 1.4.1.2, 1.4.1.3, 1.4.1.4 | GBP346_A3577 or GBP346_A3874 or GBP346_A3875 or MetaCyc_GHVQ_3569_MONOMER or MetaCyc_GHVQ_3866_MONOMER | -
MNXR32641_i: L-Aspartate:2-oxoglutarate aminotransferase | oxaloacetate + L-glutamate <-> 2-oxoglutarate + L-aspartate(1-) | intracellular | 2.6.1.1 | GBP346_A2341 or MetaCyc_GHVQ_2334_MONOMER | -
MNXR783_i: L-Citrulline:L-aspartate ligase (AMP-forming) | H(+) + diphosphate(3-) + AMP + (N(omega)-L-arginino)succinate(1-) <-> L-citrulline zwitterion + ATP + L-aspartate(1-) | intracellular | 6.3.4.5 | GBP346_A0224 or GBP346_A2042 or MetaCyc_GHVQ_224_MONOMER or MetaCyc_GHVQ_2036_MONOMER | -
MNXR14595_i: L-alanine:oxaloacetate aminotransferase | pyruvate + L-aspartate(1-) <-> L-alanine zwitterion + oxaloacetate | intracellular | 2.6.1.12 | GBP346_A2341 | -
MNXR574_i: L-Alanine:glyoxylate aminotransferase | pyruvate + glycine <-> L-alanine zwitterion + glyoxylate | intracellular | 2.6.1.44 | GBP346_A2341 | -
MNXR621_i: L-Alanine:NAD+ oxidoreductase (deaminating) | H2O + L-alanine zwitterion + NAD(+) <-> H(+) + NADH(2-) + NH4(+) + pyruvate | intracellular | 1.4.1.1 | GBP346_A2341 | -
MNXR4909_i: Succinate-semialdehyde:NAD+ oxidoreductase | 2 H(+) + NADH(2-) + succinate(2-) <-> 4-oxobutanoate + H2O + NAD(+) | intracellular | 1.2.1.16, 1.2.1.24 | GBP346_A2123 | -
MNXR32068_i: (S)-1-pyrroline-5-carboxylate:NAD+ oxidoreductase | 2 H2O + (S)-1-pyrroline-5-carboxylate + NAD(+) <-> H(+) + NADH(2-) + L-glutamate | intracellular | 1.5.1.-, 1.5.1.12 | GBP346_A4132 or MetaCyc_GHVQ_4122_MONOMER | -
MNXR32767_i: L-Glutamate:ammonia ligase (ADP-forming) | H(+) + L-glutamine zwitterion + ADP + phosphate <-> NH4(+) + ATP + L-glutamate | intracellular | 6.3.1.2 | GBP346_A2814 or GBP346_A2835 or MetaCyc_GHVQ_2828_MONOMER or MetaCyc_GHVQ_2807_MONOMER | -
MNXR32829_i: (S)-1-pyrroline-5-carboxylate:NADP+ oxidoreductase | 2 H2O + (S)-1-pyrroline-5-carboxylate + NADP(+) <-> H(+) + NADPH + L-glutamate | intracellular | 1.5.1.12 | GBP346_A4132 | -
MNXR37162_i: L-glutamine:D-fructose-6-phosphate isomerase (deaminating) | L-glutamine zwitterion + beta-D-fructofuranose 6-phosphate(2-) <-> 2-ammonio-2-deoxy-D-glucopyranose 6-phosphate(1-) + L-glutamate | intracellular | 2.6.1.16 | GBP346_A0243 or GBP346_A1456 or MetaCyc_GHVQ_243_MONOMER or MetaCyc_GHVQ_1452_MONOMER | -
MNXR32746_i: L-Glutamine amidohydrolase | H2O + L-glutamine zwitterion <-> NH4(+) + L-glutamate | intracellular | 1.4.1.13, 1.4.7.1, 3.5.1.2, 3.5.1.38, 4.3.3.6, 6.3.5.4, 6.3.5.5 | GBP346_A2814 or GBP346_A2835 or MetaCyc_GHVQ_1938_MONOMER or MetaCyc_GHVQ_648_MONOMER or MetaCyc_GHVQ_1505_MONOMER or MetaCyc_GHVQ_1507_MONOMER or MetaCyc_GHVQ_3866_MONOMER | -
MNXR55597_i: 5-phosphoribosylamine:diphosphate phospho-alpha-D-ribosyltransferase (glutamate-amidating) | H2O + L-glutamine zwitterion + 5-phosphoribosyl diphosphate <-> diphosphate(3-) + 5-phosphonato-D-ribosylaminium(1-) + L-glutamate | intracellular | 2.4.2.14 | - | -
MNXR6370_i: Carbon-dioxide:ammonia ligase (ADP-forming,carbamate-phosphorylating) | 3 H(+) + carbamoyl phosphate(2-) + 2 ADP + phosphate <-> CO(2) + NH4(+) + H2O + 2 ATP | intracellular | 6.3.4.16 | GBP346_A2010 | -
MNXR4910_i: Succinate-semialdehyde:NADP+ oxidoreductase | 2 H(+) + succinate(2-) + NADPH <-> 4-oxobutanoate + H2O + NADP(+) | intracellular | 1.2.1.16, 1.2.1.79 | GBP346_A2123 or MetaCyc_GHVQ_2117_MONOMER | -
MNXR782_i: 2-(Nomega-L-arginino)succinate arginine-lyase (fumarate-forming) | L-argininium(1+) + fumarate(2-) <-> (N(omega)-L-arginino)succinate(1-) | intracellular | 4.3.2.1 | GBP346_A1059 or GBP346_A2043 or GBP346_A2048 or GBP346_A2629 or MetaCyc_GHVQ_1057_MONOMER or MetaCyc_GHVQ_2037_MONOMER or MetaCyc_GHVQ_2042_MONOMER or MetaCyc_GHVQ_2621_MONOMER | -

Genes: GBP346_A3582, MetaCyc_GHVQ_3574_MONOMER, GBP346_A2286, MetaCyc_GHVQ_2279_MONOMER, GBP346_A1509, GBP346_A1511, MetaCyc_GHVQ_1505_MONOMER, MetaCyc_GHVQ_1507_MONOMER, GBP346_A3289, MetaCyc_GHVQ_3281_MONOMER, GBP346_A0649, GBP346_A2376, GBP346_A3874, GBP346_A3875, MetaCyc_GHVQ_1938_MONOMER, MetaCyc_GHVQ_648_MONOMER, MetaCyc_GHVQ_2369_MONOMER, GBP346_A0905, GBP346_A0224, GBP346_A2042, MetaCyc_GHVQ_224_MONOMER, MetaCyc_GHVQ_2036_MONOMER, GBP346_A1059, GBP346_A2043, GBP346_A2048, GBP346_A2629, MetaCyc_GHVQ_1057_MONOMER, MetaCyc_GHVQ_2037_MONOMER, MetaCyc_GHVQ_2042_MONOMER, MetaCyc_GHVQ_2621_MONOMER, GBP346_A2341, GBP346_A2123, MetaCyc_GHVQ_2117_MONOMER, GBP346_A3577, MetaCyc_GHVQ_3866_MONOMER, MetaCyc_GHVQ_3865_MONOMER, MetaCyc_GHVQ_3569_MONOMER, GBP346_A2814, GBP346_A2835, MetaCyc_GHVQ_2828_MONOMER, MetaCyc_GHVQ_2807_MONOMER, GBP346_A4132, MetaCyc_GHVQ_4122_MONOMER, GBP346_A0243, GBP346_A1456, MetaCyc_GHVQ_243_MONOMER, MetaCyc_GHVQ_1452_MONOMER, GBP346_A2010, MetaCyc_GHVQ_2334_MONOMER